Arginine and proline metabolism - Brachyspira pilosicoli P43/6/78
KEGG pathway bpip00330
Organism: Brachyspira pilosicoli P43/6/78 (Prokaryotes > Bacteria > Spirochaetota > Brachyspira)
Genes are placed on KEGG's reference pathway by orthology. The organism may not use every step.
Only part of this genome's gene assignments is listed here.
Class: Metabolism > Amino acid metabolism

Proline biosynthesis, glutamate => proline (module M00015, complete in this genome)
Step 1: L-Glutamate => L-Glutamyl 5-phosphate. ATP + L-Glutamate <=> ADP + L-Glutamyl 5-phosphate (R00239, EC 2.7.2.11). Catalysed by glutamate 5-kinase: BPP43_05685.
Step 2: L-Glutamyl 5-phosphate => L-Glutamate 5-semialdehyde. L-Glutamate 5-semialdehyde + Orthophosphate + NADP+ <=> L-Glutamyl 5-phosphate + NADPH + H+ (R03313, EC 1.2.1.41). Catalysed by glutamate-5-semialdehyde dehydrogenase: BPP43_02685.
Step 3: L-Glutamate 5-semialdehyde <=> (S)-1-Pyrroline-5-carboxylate. L-Glutamate 5-semialdehyde <=> (S)-1-Pyrroline-5-carboxylate + H2O (R03314). Non-enzymatic.
Step 4: (S)-1-Pyrroline-5-carboxylate <=> L-Proline. L-Proline + NADP+ <=> (S)-1-Pyrroline-5-carboxylate + NADPH + H+ (R01251, EC 1.5.1.2). Catalysed by pyrroline-5-carboxylate reductase: BPP43_02630.

Further reactions
  N4-Acetylaminobutanal => 4-Acetamidobutanoate. N4-Acetylaminobutanal + NAD+ + H2O <=> 4-Acetamidobutanoate + NADH + H+ (R05050, EC 1.2.1.3). Catalysed by aldehyde dehydrogenase (NAD+): BPP43_04050.
  L-Arginine <=> Guanidinoacetate. L-Arginine + Glycine <=> L-Ornithine + Guanidinoacetate (R00565, EC 2.1.4.1). Catalysed by glycine amidinotransferase: BPP43_02825.
  (S)-1-Pyrroline-5-carboxylate <=> L-Proline. L-Proline + NAD+ <=> (S)-1-Pyrroline-5-carboxylate + NADH + H+ (R01248, EC 1.5.1.2). Catalysed by pyrroline-5-carboxylate reductase: BPP43_02630.
  L-Arginine => L-Ornithine. L-Arginine + H2O <=> L-Ornithine + Urea (R00551, EC 3.5.3.1). Catalysed by arginase: BPP43_11105.
  4-Aminobutanoate => 4-Guanidinobutanoate. L-Arginine + 4-Aminobutanoate <=> L-Ornithine + 4-Guanidinobutanoate (R01989, EC 2.1.4.1). Catalysed by glycine amidinotransferase: BPP43_02825.
  4-Aminobutyraldehyde => 4-Aminobutanoate. 4-Aminobutyraldehyde + NADP+ + H2O <=> 4-Aminobutanoate + NADPH + H+ (R01986, EC 1.2.1.3). Catalysed by aldehyde dehydrogenase (NAD+): BPP43_04050.
  4-Aminobutyraldehyde => 4-Aminobutanoate. 4-Aminobutyraldehyde + NAD+ + H2O <=> 4-Aminobutanoate + NADH + H+ (R02549, EC 1.2.1.3). Catalysed by aldehyde dehydrogenase (NAD+): BPP43_04050.
  L-1-Pyrroline-3-hydroxy-5-carboxylate => Hydroxyproline. Hydroxyproline + NAD+ <=> L-1-Pyrroline-3-hydroxy-5-carboxylate + NADH + H+ (R03291, EC 1.5.1.2). Catalysed by pyrroline-5-carboxylate reductase: BPP43_02630.
  L-1-Pyrroline-3-hydroxy-5-carboxylate => Hydroxyproline. Hydroxyproline + NADP+ <=> L-1-Pyrroline-3-hydroxy-5-carboxylate + NADPH + H+ (R03293, EC 1.5.1.2). Catalysed by pyrroline-5-carboxylate reductase: BPP43_02630.
  L-erythro-4-Hydroxyglutamate => (4R)-4-Hydroxy-2-oxoglutarate. L-erythro-4-Hydroxyglutamate + 2-Oxoglutarate <=> (4R)-4-Hydroxy-2-oxoglutarate + L-Glutamate (R05052, EC 2.6.1.1). Catalysed by aspartate aminotransferase: BPP43_01730.

Modules complete in this genome
  Proline biosynthesis, glutamate => proline (M00015)
